One subsystem of SRR9220139.asm1 (Gibbons-Lab/2021_microbiome_course_data), a genome-scale metabolic model of an organism or community that the file does not name: 15 reactions and 27 genes.
The model file names no subsystems; reactions are grouped by the subsystem or pathway that their identifiers have in BiGG, VMH, KEGG or MetaCyc, so a group may be only a fragment of its pathway.

1. Glucose 6-phosphate dehydrogenase, EC 1.1.1.363, 1.1.1.49
   D-Glucose 6-phosphate + Nicotinamide adenine dinucleotide phosphate ⇌ 6-phospho-D-glucono-1,5-lactone + H+ + Nicotinamide adenine dinucleotide phosphate - reduced  (cytosol)
   Genes: k141_118_160

2. 6-phosphogluconolactonase, EC 3.1.1.31
   6-phospho-D-glucono-1,5-lactone + H2O → 6-Phospho-D-gluconate + H+  (cytosol)
   Genes: k141_118_160 or k141_140_114 or k141_246_32

3. 6-phosphogluconate dehydratase, EC 4.2.1.12
   6-Phospho-D-gluconate → 2-Dehydro-3-deoxy-D-gluconate 6-phosphate + H2O  (cytosol)
   Genes: k141_115_7 or k141_118_159 or k141_233_45

4. 2-dehydro-3-deoxy-phosphogluconate aldolase, EC 4.1.2.14, 4.1.2.55
   2-Dehydro-3-deoxy-D-gluconate 6-phosphate → Glyceraldehyde 3-phosphate + Pyruvate  (cytosol)
   Genes: k141_118_158 or k141_180_16

5. Transaldolase, EC 2.2.1.2
   Glyceraldehyde 3-phosphate + Sedoheptulose 7-phosphate ⇌ D-Erythrose 4-phosphate + D-Fructose 6-phosphate  (cytosol)
   Genes: k141_120_5 or k141_174_2 or k141_76_52

6. Sedoheptulose 1,7-bisphosphate D-glyceraldehyde-3-phosphate-lyase, EC 4.1.2.13
   Sedoheptulose 1,7-bisphosphate ⇌ Dihydroxyacetone phosphate + D-Erythrose 4-phosphate  (cytosol)
   Genes: k141_126_13 or k141_185_3 or k141_80_41 or k141_95_55

7. Transketolase, EC 2.2.1.1
   D-Erythrose 4-phosphate + D-Xylulose 5-phosphate ⇌ D-Fructose 6-phosphate + Glyceraldehyde 3-phosphate  (cytosol)
   Genes: k141_120_6 or k141_87_43

8. Transketolase, EC 2.2.1.1
   Alpha-D-Ribose 5-phosphate + D-Xylulose 5-phosphate ⇌ Glyceraldehyde 3-phosphate + Sedoheptulose 7-phosphate  (cytosol)
   Genes: k141_120_6 or k141_87_43

9. Phosphofructokinase (s7p), EC 2.7.1.11
   ATP + Sedoheptulose 7-phosphate → ADP + H+ + Sedoheptulose 1,7-bisphosphate  (cytosol)
   Genes: k141_76_18

10. Sedoheptulose-bisphosphatase, EC 3.1.3.11, 3.1.3.37
   H2O + Sedoheptulose 1,7-bisphosphate → Phosphate + Sedoheptulose 7-phosphate  (cytosol)
   Genes: k141_76_27

11. Phosphogluconate dehydrogenase, EC 1.1.1.351, 1.1.1.44
   6-Phospho-D-gluconate + Nicotinamide adenine dinucleotide phosphate → CO2 + Nicotinamide adenine dinucleotide phosphate - reduced + D-Ribulose 5-phosphate  (cytosol)
   Genes: k141_198_61 or k141_80_27

12. Ribulose 5-phosphate 3-epimerase, EC 5.1.3.1
   D-Ribulose 5-phosphate ⇌ D-Xylulose 5-phosphate  (cytosol)
   Genes: k141_218_171 or k141_218_43 or k141_57_116

13. Ribose-5-phosphate isomerase, EC 5.3.1.6
   Alpha-D-Ribose 5-phosphate ⇌ D-Ribulose 5-phosphate  (cytosol)
   Genes: k141_124_13 or k141_57_110

14. Glucose 6 phosphate isomerase, EC 5.1.3.15, 5.3.1.9
   D-Glucose 6-phosphate ⇌ Beta D glucose 6 phosphate  (cytosol)
   Genes: k141_239_2

15. Beta-D-Glucose-6-phosphate NADP+ 1-oxoreductase, EC 1.1.1.363, 1.1.1.49
   Beta D glucose 6 phosphate + Nicotinamide adenine dinucleotide phosphate → 6-phospho-D-glucono-1,5-lactone + H+ + Nicotinamide adenine dinucleotide phosphate - reduced  (cytosol)
   Genes: k141_118_160

Subsystem: Pentose phosphate pathway